A KEGG organism pathway
Organism: Sphingomonas sp. CL5.1 (Prokaryotes > Bacteria > Alphaproteobacteria > Sphingomonas)
Genes are placed on KEGG's reference pathway by orthology. The organism may not use every step.

[Reaction sequence 1]
Step 1: Pyruvate => (S)-2-Acetolactate. (S)-2-Acetolactate + CO2 <=> 2 Pyruvate (R00226, EC 2.2.1.6). Catalysed by acetolactate synthase I/II/III large subunit: F9288_07470, F9288_07835, F9288_08035, F9288_11055, F9288_13500, F9288_18500, F9288_20155; acetolactate synthase I/III small subunit: ilvN (F9288_11050).
Step 2: (S)-2-Acetolactate <=> 3-Hydroxy-3-methyl-2-oxobutanoic acid (R05071, EC 1.1.1.86). Catalysed by ketol-acid reductoisomerase: ilvC (F9288_11045).
Step 3: 3-Hydroxy-3-methyl-2-oxobutanoic acid => (R)-2,3-Dihydroxy-3-methylbutanoate. (R)-2,3-Dihydroxy-3-methylbutanoate + NADP+ <=> 3-Hydroxy-3-methyl-2-oxobutanoic acid + NADPH + H+ (R04440, EC 1.1.1.86). Catalysed by ketol-acid reductoisomerase: ilvC.
Alternative to steps 2-3: (S)-2-Acetolactate => (R)-2,3-Dihydroxy-3-methylbutanoate. (R)-2,3-Dihydroxy-3-methylbutanoate + NADP+ <=> (S)-2-Acetolactate + NADPH + H+ (R04439, EC 1.1.1.86). Catalysed by ketol-acid reductoisomerase: ilvC.
Step 4: (R)-2,3-Dihydroxy-3-methylbutanoate => 3-Methyl-2-oxobutanoic acid. (R)-2,3-Dihydroxy-3-methylbutanoate <=> 3-Methyl-2-oxobutanoic acid + H2O (R04441, EC 4.2.1.9). Catalysed by dihydroxy-acid dehydratase: ilvD (F9288_15355).
Step 5: 3-Methyl-2-oxobutanoic acid <=> L-Valine. L-Valine + 2-Oxoglutarate <=> 3-Methyl-2-oxobutanoic acid + L-Glutamate (R01214, EC 2.6.1.42). Catalysed by branched-chain amino acid aminotransferase: F9288_10760.
Step 6: New starting compound: 2-Oxobutanoate => (S)-2-Aceto-2-hydroxybutanoate. Pyruvate + 2-Oxobutanoate <=> (S)-2-Aceto-2-hydroxybutanoate + CO2 (R08648, EC 2.2.1.6). Catalysed by acetolactate synthase I/II/III large subunit: F9288_07470, F9288_07835, F9288_08035, F9288_11055, F9288_13500, F9288_18500, F9288_20155; acetolactate synthase I/III small subunit: ilvN.
Step 7: (S)-2-Aceto-2-hydroxybutanoate <=> (R)-3-Hydroxy-3-methyl-2-oxopentanoate (R05069, EC 1.1.1.86). Catalysed by ketol-acid reductoisomerase: ilvC.
Step 8: (R)-3-Hydroxy-3-methyl-2-oxopentanoate => (R)-2,3-Dihydroxy-3-methylpentanoate. (R)-2,3-Dihydroxy-3-methylpentanoate + NADP+ <=> (R)-3-Hydroxy-3-methyl-2-oxopentanoate + NADPH + H+ (R05068, EC 1.1.1.86). Catalysed by ketol-acid reductoisomerase: ilvC.
Step 9: (R)-2,3-Dihydroxy-3-methylpentanoate => (S)-3-Methyl-2-oxopentanoic acid. (R)-2,3-Dihydroxy-3-methylpentanoate <=> (S)-3-Methyl-2-oxopentanoic acid + H2O (R05070, EC 4.2.1.9). Catalysed by dihydroxy-acid dehydratase: ilvD.
Step 10: (S)-3-Methyl-2-oxopentanoic acid <=> L-Isoleucine. L-Isoleucine + 2-Oxoglutarate <=> (S)-3-Methyl-2-oxopentanoic acid + L-Glutamate (R02199, EC 2.6.1.42). Catalysed by branched-chain amino acid aminotransferase: F9288_10760.

[Reaction sequence 2]
Step 1: Oxaloacetate + Acetyl-CoA => Citrate. Citrate + CoA <=> Acetyl-CoA + H2O + Oxaloacetate (R00351, EC 2.3.3.1, 2.3.3.5). Catalysed by citrate synthase: F9288_09480, F9288_14540; 2-methylcitrate synthase: prpC (F9288_17840).
Step 2: Citrate => Isocitrate. Citrate <=> cis-Aconitate + H2O (R01325, EC 4.2.1.3). Catalysed by aconitate hydratase A / 2-methylisocitrate dehydratase: acnA (F9288_20875). Then: Isocitrate <=> cis-Aconitate + H2O (R01900, EC 4.2.1.3). Catalysed by aconitate hydratase A / 2-methylisocitrate dehydratase: acnA. Alternatively: Citrate <=> Isocitrate (R01324, EC 4.2.1.3). Catalysed by aconitate hydratase A / 2-methylisocitrate dehydratase: acnA.
Step 3: Isocitrate => 2-Oxoglutarate. Isocitrate + NADP+ <=> Oxalosuccinate + NADPH + H+ (R01899, EC 1.1.1.42). Catalysed by isocitrate dehydrogenase: F9288_16590. Then: Oxalosuccinate <=> 2-Oxoglutarate + CO2 (R00268, EC 1.1.1.42). Catalysed by isocitrate dehydrogenase: F9288_16590. Alternatively: Isocitrate + NADP+ <=> 2-Oxoglutarate + CO2 + NADPH + H+ (R00267, EC 1.1.1.42). Catalysed by isocitrate dehydrogenase: F9288_16590.

[Reaction sequence 3]
Step 1: L-Glutamate => N-Acetyl-L-glutamate. Acetyl-CoA + L-Glutamate <=> CoA + N-Acetyl-L-glutamate (R00259, EC 2.3.1.1). Catalysed by glutamate N-acetyltransferase / amino-acid N-acetyltransferase: argJ (F9288_16155).
Step 2: N-Acetyl-L-glutamate => N-Acetyl-L-glutamate 5-phosphate. ATP + N-Acetyl-L-glutamate <=> ADP + N-Acetyl-L-glutamate 5-phosphate (R02649, EC 2.7.2.8). Catalysed by acetylglutamate kinase: argB (F9288_02760).
Step 3: N-Acetyl-L-glutamate 5-phosphate => N-Acetyl-L-glutamate 5-semialdehyde. N-Acetyl-L-glutamate 5-semialdehyde + Orthophosphate + NADP+ <=> N-Acetyl-L-glutamate 5-phosphate + NADPH + H+ (R03443, EC 1.2.1.38). Catalysed by N-acetyl-gamma-glutamyl-phosphate reductase: argC (F9288_11610).
Step 4: N-Acetyl-L-glutamate 5-semialdehyde => N-Acetylornithine. N-Acetylornithine + 2-Oxoglutarate <=> N-Acetyl-L-glutamate 5-semialdehyde + L-Glutamate (R02283, EC 2.6.1.11). Catalysed by acetylornithine/N-succinyldiaminopimelate aminotransferase: F9288_20945.
Step 5: N-Acetylornithine => L-Ornithine. N-Acetylornithine + L-Glutamate <=> L-Ornithine + N-Acetyl-L-glutamate (R02282, EC 2.3.1.35). Catalysed by glutamate N-acetyltransferase / amino-acid N-acetyltransferase: argJ.

[Reaction sequence 4]
Step 1: 3-Methyl-2-oxobutanoic acid + Acetyl-CoA => alpha-Isopropylmalate. alpha-Isopropylmalate + CoA <=> Acetyl-CoA + 3-Methyl-2-oxobutanoic acid + H2O (R01213, EC 2.3.3.13). Catalysed by 2-isopropylmalate synthase: leuA (F9288_11025).
Step 2: alpha-Isopropylmalate => (2R,3S)-3-Isopropylmalate. alpha-Isopropylmalate <=> 2-Isopropylmaleate + H2O (R03968, EC 4.2.1.33). Catalysed by 3-isopropylmalate/(R)-2-methylmalate dehydratase large subunit: leuC (F9288_06895), leuC (F9288_07500); 3-isopropylmalate/(R)-2-methylmalate dehydratase small subunit: leuD (F9288_06890), leuD (F9288_07505). Then: (2R,3S)-3-Isopropylmalate <=> 2-Isopropylmaleate + H2O (R04001, EC 4.2.1.33). Catalysed by 3-isopropylmalate/(R)-2-methylmalate dehydratase large subunit: leuC; 3-isopropylmalate/(R)-2-methylmalate dehydratase small subunit: leuD.
Step 3: (2R,3S)-3-Isopropylmalate => 4-Methyl-2-oxopentanoate. (2R,3S)-3-Isopropylmalate + NAD+ <=> (2S)-2-Isopropyl-3-oxosuccinate + NADH + H+ (R04426, EC 1.1.1.85). Catalysed by 3-isopropylmalate dehydrogenase: leuB (F9288_17595). Then: 4-Methyl-2-oxopentanoate + CO2 <=> (2S)-2-Isopropyl-3-oxosuccinate (R01652). Non-enzymatic.

[Reaction sequence 5 (genes listed for only part of it)]
Step 1: Pyruvate => (R)-2-Methylmalate. Reaction R07399. No gene is listed for this step.
Step 2: (R)-2-Methylmalate => 2-Methylmaleate. (R)-2-Methylmalate <=> 2-Methylmaleate + H2O (R03896, EC 4.2.1.35). Catalysed by 3-isopropylmalate/(R)-2-methylmalate dehydratase large subunit: leuC; 3-isopropylmalate/(R)-2-methylmalate dehydratase small subunit: leuD.
Step 3: 2-Methylmaleate => D-erythro-3-Methylmalate. 2-Methylmaleate + H2O <=> D-erythro-3-Methylmalate (R03898, EC 4.2.1.35). Catalysed by 3-isopropylmalate/(R)-2-methylmalate dehydratase large subunit: leuC; 3-isopropylmalate/(R)-2-methylmalate dehydratase small subunit: leuD.
Step 4: D-erythro-3-Methylmalate => 2-Oxobutanoate. 2-Oxobutanoate + CO2 + NADH + H+ <=> D-erythro-3-Methylmalate + NAD+ (R00994, EC 1.1.1.85). Catalysed by 3-isopropylmalate dehydrogenase: leuB.

[Further reactions]
L-Aspartate => 4-Phospho-L-aspartate. ATP + L-Aspartate <=> ADP + 4-Phospho-L-aspartate (R00480, EC 2.7.2.4). Catalysed by aspartate kinase: F9288_03880.
4-Phospho-L-aspartate => L-Aspartate 4-semialdehyde. L-Aspartate 4-semialdehyde + Orthophosphate + NADP+ <=> 4-Phospho-L-aspartate + NADPH + H+ (R02291, EC 1.2.1.11). Catalysed by aspartate-semialdehyde dehydrogenase: F9288_15705.
Links 2-Oxoglutarate + L-Phenylalanine and L-Glutamate + Phenylpyruvate. L-Phenylalanine + 2-Oxoglutarate <=> Phenylpyruvate + L-Glutamate (R00694, EC 2.6.1.1). Catalysed by aspartate aminotransferase: F9288_03980, F9288_13005; aspartate aminotransferase: F9288_08590.
Links 2-Oxoglutarate + L-Tyrosine and L-Glutamate + 3-(4-Hydroxyphenyl)pyruvate. L-Tyrosine + 2-Oxoglutarate <=> 3-(4-Hydroxyphenyl)pyruvate + L-Glutamate (R00734, EC 2.6.1.1). Catalysed by aspartate aminotransferase: F9288_03980, F9288_13005; aspartate aminotransferase: F9288_08590.
2-Oxoglutarate => Succinyl-CoA. 2 Reduced ferredoxin + Succinyl-CoA + CO2 + 2 H+ <=> 2 Oxidized ferredoxin + 2-Oxoglutarate + CoA (R01197, EC 1.2.7.11, 1.2.7.3). Catalysed by 2-oxoglutarate/2-oxoacid ferredoxin oxidoreductase subunit alpha: F9288_08310; 2-oxoglutarate/2-oxoacid ferredoxin oxidoreductase subunit beta: F9288_08315.
2-Oxoglutarate => Succinyl-CoA. 2-Oxoglutarate + CoA + NAD+ <=> Succinyl-CoA + CO2 + NADH + H+ (R08549, EC 1.2.1.105). Catalysed by 2-oxoglutarate dehydrogenase E1 component: F9288_19805; dihydrolipoyl dehydrogenase: lpdA (F9288_02510), lpdA (F9288_17970); 2-oxoglutarate dehydrogenase E2 component (dihydrolipoamide succinyltransferase): odhB (F9288_19810).
2-Oxoadipate => Glutaryl-CoA. 2-Oxoadipate + CoA + NAD+ <=> Glutaryl-CoA + CO2 + NADH + H+ (R01933, EC 1.2.1.-). Catalysed by dihydrolipoyl dehydrogenase: lpdA; 2-oxoglutarate dehydrogenase E2 component (dihydrolipoamide succinyltransferase): odhB.
Pyruvate => Acetyl-CoA. Pyruvate + CoA + NAD+ <=> Acetyl-CoA + CO2 + NADH + H+ (R00209, EC 1.2.1.104). Catalysed by pyruvate dehydrogenase E1 component subunit alpha: pdhA (F9288_14360); pyruvate dehydrogenase E1 component subunit beta: F9288_14365; pyruvate dehydrogenase E1 component: F9288_06505; dihydrolipoyl dehydrogenase: lpdA; pyruvate dehydrogenase E2 component (dihydrolipoyllysine-residue acetyltransferase): F9288_02520, F9288_09675.
Pyruvate => Acetyl-CoA. 2 Reduced ferredoxin + Acetyl-CoA + CO2 + 2 H+ <=> 2 Oxidized ferredoxin + Pyruvate + CoA (R01196, EC 1.2.7.11). Catalysed by 2-oxoglutarate/2-oxoacid ferredoxin oxidoreductase subunit alpha: F9288_08310; 2-oxoglutarate/2-oxoacid ferredoxin oxidoreductase subunit beta: F9288_08315.
3-Methyl-2-oxobutanoic acid => 2-Methylpropanoyl-CoA. 3-Methyl-2-oxobutanoic acid + CoA + NAD+ <=> 2-Methylpropanoyl-CoA + CO2 + NADH + H+ (R01210, EC 1.2.1.25). Catalysed by 2-oxoisovalerate dehydrogenase E1 component subunit alpha: F9288_14585; 2-oxoisovalerate dehydrogenase E1 component subunit beta: F9288_14590; dihydrolipoyl dehydrogenase: lpdA; 2-oxoisovalerate dehydrogenase E2 component (dihydrolipoyl transacylase): F9288_14595.
2-Oxobutanoate <=> (S)-2-Aminobutanoate. (S)-2-Aminobutanoate + 2-Oxoglutarate <=> 2-Oxobutanoate + L-Glutamate (R10991, EC 2.6.1.42). Catalysed by branched-chain amino acid aminotransferase: F9288_10760.
(S)-3-Methyl-2-oxopentanoic acid => (S)-2-Methylbutanoyl-CoA. (S)-3-Methyl-2-oxopentanoic acid + CoA + NAD+ <=> (S)-2-Methylbutanoyl-CoA + CO2 + NADH + H+ (R03171, EC 1.2.1.25). Catalysed by 2-oxoisovalerate dehydrogenase E1 component subunit alpha: F9288_14585; 2-oxoisovalerate dehydrogenase E1 component subunit beta: F9288_14590; dihydrolipoyl dehydrogenase: lpdA; 2-oxoisovalerate dehydrogenase E2 component (dihydrolipoyl transacylase): F9288_14595.
Oxaloacetate <=> L-Aspartate. L-Aspartate + 2-Oxoglutarate <=> Oxaloacetate + L-Glutamate (R00355, EC 2.6.1.1). Catalysed by aspartate aminotransferase: F9288_03980, F9288_13005; aspartate aminotransferase: F9288_08590.
alpha-Isopropylmalate => (2R,3S)-3-Isopropylmalate. (2R,3S)-3-Isopropylmalate <=> alpha-Isopropylmalate (R10170, EC 4.2.1.33). Catalysed by 3-isopropylmalate/(R)-2-methylmalate dehydratase large subunit: leuC; 3-isopropylmalate/(R)-2-methylmalate dehydratase small subunit: leuD.
(2R,3S)-3-Isopropylmalate => 4-Methyl-2-oxopentanoate. (2R,3S)-3-Isopropylmalate + NAD+ <=> 4-Methyl-2-oxopentanoate + CO2 + NADH + H+ (R10052, EC 1.1.1.85). Catalysed by 3-isopropylmalate dehydrogenase: leuB.
4-Methyl-2-oxopentanoate <=> L-Leucine. L-Leucine + 2-Oxoglutarate <=> 4-Methyl-2-oxopentanoate + L-Glutamate (R01090, EC 2.6.1.42). Catalysed by branched-chain amino acid aminotransferase: F9288_10760.
4-Methyl-2-oxopentanoate => 3-Methylbutanoyl-CoA. 4-Methyl-2-oxopentanoate + CoA + NAD+ <=> 3-Methylbutanoyl-CoA + CO2 + NADH + H+ (R01651, EC 1.2.1.25). Catalysed by 2-oxoisovalerate dehydrogenase E1 component subunit alpha: F9288_14585; 2-oxoisovalerate dehydrogenase E1 component subunit beta: F9288_14590; dihydrolipoyl dehydrogenase: lpdA; 2-oxoisovalerate dehydrogenase E2 component (dihydrolipoyl transacylase): F9288_14595.
2-(2'-Methylthio)ethylmalic acid <=> 3-(2'-Methylthio)ethylmalic acid (R08620, EC 4.2.1.170). Catalysed by 3-isopropylmalate/(R)-2-methylmalate dehydratase large subunit: leuC.
Links 2-Oxo-5-methylthiopentanoic acid and Homomethionine. 2-Oxo-5-methylthiopentanoic acid + L-Amino acid <=> Homomethionine + 2-Oxo acid (R08622, EC 2.6.1.-). Catalysed by branched-chain amino acid aminotransferase: F9288_10760.
2-(3'-Methylthio)propylmalic acid <=> 3-(3'-Methylthio)propylmalic acid (R08624, EC 4.2.1.170). Catalysed by 3-isopropylmalate/(R)-2-methylmalate dehydratase large subunit: leuC.
Links 2-Oxo-6-methylthiohexanoic acid and Dihomomethionine. 2-Oxo-6-methylthiohexanoic acid + L-Amino acid <=> Dihomomethionine + 2-Oxo acid (R08626, EC 2.6.1.-). Catalysed by branched-chain amino acid aminotransferase: F9288_10760.
2-(4'-Methylthio)butylmalic acid <=> 3-(4'-Methylthio)butylmalic acid (R08628, EC 4.2.1.170). Catalysed by 3-isopropylmalate/(R)-2-methylmalate dehydratase large subunit: leuC.
2-(5'-Methylthio)pentylmalic acid <=> 3-(5'-Methylthio)pentylmalic acid (R08634, EC 4.2.1.170). Catalysed by 3-isopropylmalate/(R)-2-methylmalate dehydratase large subunit: leuC.
2-(6'-Methylthio)hexylmalic acid <=> 3-(6'-Methylthio)hexylmalic acid (R08641, EC 4.2.1.170). Catalysed by 3-isopropylmalate/(R)-2-methylmalate dehydratase large subunit: leuC.
2-(7'-Methylthio)heptylmalic acid <=> 3-(7'-Methylthio)heptylmalic acid (R08645, EC 4.2.1.170). Catalysed by 3-isopropylmalate/(R)-2-methylmalate dehydratase large subunit: leuC.

The pathway described above: 2-Oxocarboxylic acid metabolism - Sphingomonas sp. CL5.1
KEGG pathway spcl01210
Class: Pathway map

[Modules complete in this genome]
Valine/isoleucine biosynthesis, pyruvate => valine / 2-oxobutanoate => isoleucine (M00019)
Ornithine biosynthesis, glutamate => ornithine (M00028)
Citrate cycle, first carbon oxidation, oxaloacetate => 2-oxoglutarate (M00010)
Citrate cycle, second carbon oxidation, 2-oxoglutarate => oxaloacetate (M00011)
Leucine biosynthesis, 2-oxoisovalerate => 2-oxoisocaproate (M00432)
Pyruvate oxidation, pyruvate => acetyl-CoA (M00307)
